De Novo Triacylglycerol Biosynthesis TG(20:4(5Z,8Z,11Z,14Z)/22:2(13Z,16Z)/20:5(5Z,8Z,11Z,14Z,17Z)) (SMP0024892, PW025767)

Organism: Homo sapiens
Category: Metabolic

Steps
1. NADH + Dihydroxyacetone phosphate + Hydrogen Ion => NAD + Glycerol 3-phosphate; catalyst: Glycerol-3-phosphate dehydrogenase [NAD(+)], cytoplasmic (GPD1)
2. Arachidonyl-CoA + Glycerol 3-phosphate => Coenzyme A + LPA(20:4(5Z,8Z,11Z,14Z)/0:0); catalyst: Glycerol-3-phosphate acyltransferase 1, mitochondrial (GPAM)
3. LPA(20:4(5Z,8Z,11Z,14Z)/0:0) + Docosadienoyl-CoA => Coenzyme A + PA(20:4(5Z,8Z,11Z,14Z)/22:2(13Z,16Z)); catalyst: 1-acyl-sn-glycerol-3-phosphate acyltransferase alpha (AGPAT1)
4. Water + PA(20:4(5Z,8Z,11Z,14Z)/22:2(13Z,16Z)) => DG(20:4(5Z,8Z,11Z,14Z)/22:2(13Z,16Z)/0:0) + Phosphate; catalyst: Phosphatidate phosphatase LPIN1 (LPIN1)
5. DG(20:4(5Z,8Z,11Z,14Z)/22:2(13Z,16Z)/0:0) + Eicosapentaenoyl-CoA => Coenzyme A + TG(20:4(5Z,8Z,11Z,14Z)/22:2(13Z,16Z)/20:5(5Z,8Z,11Z,14Z,17Z)); catalyst: Diacylglycerol O-acyltransferase 1 (DGAT1)

Linked pathways
Glycolysis via Dihydroxyacetone phosphate

Proteins
Glycerol-3-phosphate acyltransferase 1, mitochondrial (GPAM, Q9HCL2); Glycerol-3-phosphate dehydrogenase [NAD(+)], cytoplasmic (GPD1, P21695); 1-acyl-sn-glycerol-3-phosphate acyltransferase alpha (AGPAT1, Q99943); Diacylglycerol O-acyltransferase 1 (DGAT1, O75907); Phosphatidate phosphatase LPIN1 (LPIN1, Q14693)

Metabolites
Arachidonyl-CoA; Coenzyme A; DG(20:4(5Z,8Z,11Z,14Z)/22:2(13Z,16Z)/0:0); Dihydroxyacetone phosphate; Docosadienoyl-CoA; Eicosapentaenoyl-CoA; Glycerol 3-phosphate; Hydrogen Ion; LPA(20:4(5Z,8Z,11Z,14Z)/0:0); NAD; NADH; PA(20:4(5Z,8Z,11Z,14Z)/22:2(13Z,16Z)); Phosphate; TG(20:4(5Z,8Z,11Z,14Z)/22:2(13Z,16Z)/20:5(5Z,8Z,11Z,14Z,17Z)); Water

Description
A triglyceride (TG, triacylglycerol, TAG, or triacylglyceride) is an ester derived from glycerol and three fatty acids. Triglycerides are the main constituents of body fat in humans and other animals, as well as vegetable fat. They are also present in the blood to enable the bidirectional transference of adipose fat and blood glucose from the liver, and are a major component of human skin oils. (Wikipedia) De novo biosynthesis of triglycerides is also known as the phosphatidic acid pathway, and it is mainly associated with the liver and adipose tissue. All membrane-localized enzymes are coloured dark green in the image. First, dihydroxyacetone phosphate (or glycerone phosphate) from glycolysis is used by the cytosolic enzyme glycerol-3-phosphate dehydrogenase [NAD(+)] to synthesize sn-glycerol 3-phosphate. Second, the mitochondrial outer membrane enzyme glycerol-3-phosphate acyltransferase esterifies an acyl-group to the sn-1 position of sn-glycerol 3-phosphate to form 1-acyl-sn-glycerol 3-phosphate (lysophosphatidic acid or LPA). The next three steps are localized to the endoplasmic reticulum membrane. The enzyme 1-acyl-sn-glycerol-3-phosphate acyltransferase converts LPA into phosphatidic acid (1,2-diacyl-sn-glycerol 3-phosphate) by esterifying an acyl-group to the sn-2 position of the glycerol backbone. Next, magnesium-dependent phosphatidate phosphatase catalyzes the conversion of phosphatidic acid into diacylglycerol. Last, the enzyme diacylglycerol O-acyltransferase synthesizes triacylglycerol from diacylglycerol and a fatty acyl-CoA.

References
PMID 18238778, PMID 21873652, PMID 16214399, PMID 8944226, PMID 24549054, PMID 7772607, PMID 14702039, PMID 17974005